Organism: Rattus norvegicus
Category: Metabolite Pathway / Metabolic
Propagated by homology from SMP0019311

## Summary
A triglyceride (TG, triacylglycerol, TAG, or triacylglyceride) is an ester derived from glycerol and three fatty acids. Triglycerides are the main constituents of body fat in humans and other animals, as well as vegetable fat. They are also present in the blood to enable the bidirectional transference of adipose fat and blood glucose from the liver, and are a major component of human skin oils. (Wikipedia) De novo biosynthesis of triglycerides is also known as the phosphatidic acid pathway, and it is mainly associated with the liver and adipose tissue. All membrane-localized enzymes are coloured dark green in the image. First, dihydroxyacetone phosphate (or glycerone phosphate) from glycolysis is used by the cytosolic enzyme glycerol-3-phosphate dehydrogenase [NAD(+)] to synthesize sn-glycerol 3-phosphate. Second, the mitochondrial outer membrane enzyme glycerol-3-phosphate acyltransferase esterifies an acyl-group to the sn-1 position of sn-glycerol 3-phosphate to form 1-acyl-sn-glycerol 3-phosphate (lysophosphatidic acid or LPA). The next three steps are localized to the endoplasmic reticulum membrane. The enzyme 1-acyl-sn-glycerol-3-phosphate acyltransferase converts LPA into phosphatidic acid (1,2-diacyl-sn-glycerol 3-phosphate) by esterifying an acyl-group to the sn-2 position of the glycerol backbone. Next, magnesium-dependent phosphatidate phosphatase catalyzes the conversion of phosphatidic acid into diacylglycerol. Last, the enzyme diacylglycerol O-acyltransferase synthesizes triacylglycerol from diacylglycerol and a fatty acyl-CoA.

## Reactions among these elements
1. Dihydroxyacetone phosphate + NADH => Glycerol 3-phosphate + NAD; catalyst: Glycerol-3-phosphate dehydrogenase [NAD(+)], cytoplasmic
2. Eicosanoyl-CoA + Glycerol 3-phosphate => Coenzyme A + LysoPA(20:0/0:0); catalyst: Glycerol-3-phosphate acyltransferase (Gpat2)
3. LysoPA(20:0/0:0) + Adrenoyl-CoA => Coenzyme A + PA(20:0/22:4(7Z,10Z,13Z,16Z)); catalyst: 1-Acyl-sn-glycerol-3-phosphate acyltransferase
4. PA(20:0/22:4(7Z,10Z,13Z,16Z)) + Water => DG(20:0/22:4(7Z,10Z,13Z,16Z)/0:0) + Phosphate; catalyst: Phosphatidate phosphatase
5. DG(20:0/22:4(7Z,10Z,13Z,16Z)/0:0) + α-Linolenoyl-CoA => TG(20:0/22:4(7Z,10Z,13Z,16Z)/18:3(9Z,12Z,15Z)) + Coenzyme A; catalyst: Diacylglycerol O-acyltransferase

## Proteins
Glycerol-3-phosphate dehydrogenase [NAD(+)], cytoplasmic (Gpd1, Q5I0F4)

## Metabolites
Adrenoyl-CoA; Coenzyme A; DG(20:0/22:4(7Z,10Z,13Z,16Z)/0:0); Dihydroxyacetone phosphate; Eicosanoyl-CoA; Glycerol 3-phosphate; Hydrogen Ion; LysoPA(20:0/0:0); NAD; NADH; PA(20:0/22:4(7Z,10Z,13Z,16Z)); Phosphate; TG(20:0/22:4(7Z,10Z,13Z,16Z)/18:3(9Z,12Z,15Z)); Water; α-Linolenoyl-CoA

## References
PMID 15057822, PMID 22673903

Pathway: De Novo Triacylglycerol Biosynthesis TG(20:0/22:4(7Z,10Z,13Z,16Z)/18:3(9Z,12Z,15Z)) (SMP0169209, PW170878)